One carbon pool by folate in Yarrowia lipolytica
Subsystem of v4.1.2 (Halion1/dFBA-Y.lipo), a genome-scale metabolic model of Yarrowia lipolytica. It holds 29 reactions and 17 genes.

1. 5-formethyltetrahydrofolate cyclo-ligase, EC 6.3.3.2
   5-formyltetrahydrofolic acid + ATP → 5,10-methenyl-THF + ADP + phosphate  (cytoplasm)
   Genes: YALI0D01309g
   KEGG R02301
   Note: Reaction included due to orthology with S. cerevisiae gene, added by getModelFromHomology

2. methenyltetrahydrofolate cyclohydrolase, EC 1.5.1.5, 3.5.4.9, 6.3.4.3
   5,10-methenyl-THF + H2O ⇌ 10-formyl-THF + H+  (cytoplasm)
   Genes: YALI0E01056g or YALI0F30745g
   KEGG R01655
   Note: Reaction included due to bidirectional BLAST with S. cerevisiae gene, added by getModelFromHomology

3. formate-tetrahydrofolate ligase, EC 1.5.1.5, 3.5.4.9, 6.3.4.3
   ATP + formate + THF ⇌ 10-formyl-THF + ADP + phosphate  (cytoplasm)
   Genes: YALI0E01056g or YALI0F30745g
   Evidence: PMID 10871621, 1916088, 8852837
   KEGG R00943
   Note: Reaction included due to bidirectional BLAST with S. cerevisiae gene, added by getModelFromHomology

4. glycinamide ribotide transformylase, EC 2.1.2.2
   10-formyl-THF + 5-phospho-ribosyl-glycineamide → 5'-phosphoribosyl-N-formylglycineamide + H+ + THF  (cytoplasm)
   Genes: YALI0D03069g
   KEGG R04325
   Note: Reaction included due to orthology and bidirectional BLAST with S. cerevisiae gene, added by getModelFromHomology

5. glycine hydroxymethyltransferase, EC 2.1.2.1
   L-serine + THF ⇌ 5,10-methylenetetrahydrofolate + H2O + L-glycine  (cytoplasm)
   Genes: YALI0D22484g or YALI0E16346g
   Evidence: PMID 8852837
   KEGG R00945

6. 5,10-methylenetetrahydrofolate reductase (NADPH), EC 1.5.1.20
   5,10-methylenetetrahydrofolate + 2 H+ + NADPH → 5-methyltetrahydrofolate + NADP(+)  (cytoplasm)
   Genes: YALI0B00572g or YALI0B14465g
   Evidence: PMID 21623372
   KEGG R01224
   Note: Reaction included due to orthology and bidirectional BLAST with S. cerevisiae gene, added by getModelFromHomology

7. methylenetetrahydrofolate dehydrogenase (NADP), EC 1.5.1.5, 3.5.4.9, 6.3.4.3
   5,10-methylenetetrahydrofolate + NADP(+) ⇌ 5,10-methenyl-THF + NADPH  (cytoplasm)
   Genes: YALI0E01056g or YALI0F30745g
   KEGG R01220
   Note: Reaction included due to bidirectional BLAST with S. cerevisiae gene, added by getModelFromHomology

8. empty, EC 2.1.2.2
   5,10-methenyl-THF + 5-phospho-ribosyl-glycineamide + H2O → 5'-phosphoribosyl-N-formylglycineamide + 2 H+ + THF  (cytoplasm)
   Genes: YALI0D03069g
   Note: Reaction curated by previous model reconstruction (iNL895, iYL619_PCP, etc.)

9. phosphoribosylaminoimidazolecarboxamide formyltransferase, EC 2.1.2.3, 3.5.4.10
   10-formyl-THF + AICAR ⇌ phosphoribosyl-formamido-carboxamide + THF  (cytoplasm)
   Genes: YALI0D24409g
   KEGG R04560
   Note: Reaction included due to orthology and bidirectional BLAST with S. cerevisiae gene, added by getModelFromHomology

10. inosine monophosphate cyclohydrolase, EC 2.1.2.3, 3.5.4.10
   phosphoribosyl-formamido-carboxamide ⇌ H2O + IMP  (cytoplasm)
   Genes: YALI0D24409g
   KEGG R01127
   Note: Reaction included due to orthology and bidirectional BLAST with S. cerevisiae gene, added by getModelFromHomology

11. dihydrofolate:NADP+ oxidoreductase, EC 1.5.1.3
   dihydrofolic acid + NADP(+) → H+ + NADPH + THF  (cytoplasm)
   Genes: YALI0C12771g
   Note: Reaction included from KEGG

12. methylenetetrahydrofolate dehydrogenase (NAD), EC 1.5.1.15
   5,10-methylenetetrahydrofolate + NAD → 5,10-methenyl-THF + NADH  (cytoplasm)
   Genes: YALI0B12078g
   KEGG R01218
   Note: Reaction included due to orthology and bidirectional BLAST with S. cerevisiae gene, added by getModelFromHomology

13. thymidylate synthase, EC 2.1.1.45
   5,10-methylenetetrahydrofolate + dUMP → dihydrofolic acid + dTMP  (cytoplasm)
   Genes: YALI0C10901g
   KEGG R02101
   Note: Reaction included due to orthology and bidirectional BLAST with S. cerevisiae gene, added by getModelFromHomology

14. dihydrofolate reductase, EC 1.5.1.3
   dihydrofolic acid + H+ + NADPH → NADP(+) + THF  (cytoplasm)
   Genes: YALI0C12771g
   KEGG R00939
   Note: Reaction included due to orthology with S. cerevisiae gene, added by getModelFromHomology

15. dihydrofolate reductase, EC 1.5.1.3
   dihydrofolic acid + H+ + NADPH → NADP(+) + THF  (mitochondrion)
   Genes: YALI0C12771g
   KEGG R00939
   Note: Reaction included due to orthology with S. cerevisiae gene, added by getModelFromHomology

16. methylenetetrahydrofolate dehydrogenase (NADP), EC 1.5.1.5, 3.5.4.9, 6.3.4.3
   5,10-methylenetetrahydrofolate + NADP(+) ⇌ 5,10-methenyl-THF + NADPH  (mitochondrion)
   Genes: YALI0E01056g or YALI0F30745g
   Evidence: PMID 10871621, 1916088, 8852837
   KEGG R01220
   Note: Reaction included due to bidirectional BLAST with S. cerevisiae gene, added by getModelFromHomology

17. methenyltetrahydrifikate cyclohydrolase, EC 1.5.1.5, 3.5.4.9, 6.3.4.3
   5,10-methenyl-THF + H2O ⇌ 10-formyl-THF + H+  (mitochondrion)
   Genes: YALI0E01056g or YALI0F30745g
   KEGG R01655
   Note: Reaction included due to bidirectional BLAST with S. cerevisiae gene, added by getModelFromHomology

18. formate-tetrahydrofolate ligase, EC 1.5.1.5, 3.5.4.9, 6.3.4.3
   ATP + THF + formate ⇌ 10-formyl-THF + ADP + phosphate  (mitochondrion)
   Genes: YALI0E01056g or YALI0F30745g
   Evidence: PMID 10871621, 1916088, 8852837
   KEGG R00943
   Note: Reaction included due to bidirectional BLAST with S. cerevisiae gene, added by getModelFromHomology

19. methionyl-tRNA formyltransferase, EC 2.1.2.9
   10-formyl-THF + Met-tRNA(Met) → fMet-tRNA(fMet) + H+ + THF  (mitochondrion)
   Genes: YALI0F06820g
   KEGG R03940
   Note: Reaction included due to orthology with S. cerevisiae gene, added by getModelFromHomology

20. glycine cleavage system, EC 1.4.4.2, 1.8.1.4, 2.1.2.10
   L-glycine + NAD + THF → 5,10-methylenetetrahydrofolate + ammonium + CO2 + NADH  (mitochondrion)
   Genes: YALI0E00242g and YALI0F02849g and YALI0D20768g and YALI0A09856g
   Note: Reaction included due to orthology and bidirectional BLAST with S. cerevisiae gene, added by getModelFromHomology, manual curated grRules

21. glycine hydroxymethyltransferase, EC 2.1.2.1
   L-serine + THF ⇌ 5,10-methylenetetrahydrofolate + H2O + L-glycine  (mitochondrion)
   Genes: YALI0D22484g or YALI0E16346g
   Evidence: PMID 22672422, 8852837
   KEGG R00945

22. glycine-cleavage complex (lipoamide), EC 1.4.4.2, 1.8.1.4, 2.1.2.10
   H+ + L-glycine + lipoamide → CO2 + S(8)-aminomethyldihydrolipoamide  (mitochondrion)
   Genes: YALI0E00242g and YALI0F02849g and YALI0D20768g and YALI0A09856g
   Note: Reaction included due to orthology and bidirectional BLAST with S. cerevisiae gene, added by getModelFromHomology, manual curated grRules

23. glycine-cleavage system (lipoamide), EC 1.4.4.2, 1.8.1.4, 2.1.2.10
   S(8)-aminomethyldihydrolipoamide + THF → 5,10-methylenetetrahydrofolate + ammonium + dihydrolipoamide  (mitochondrion)
   Genes: YALI0E00242g and YALI0F02849g and YALI0D20768g and YALI0A09856g
   Note: Reaction included due to orthology and bidirectional BLAST with S. cerevisiae gene, added by getModelFromHomology, manual curated grRules

24. glycine-cleavage complex (lipoamide), EC 1.2.4.2, 1.4.4.2, 1.8.1.4, 2.1.2.10, 2.3.1.61
   dihydrolipoamide + NAD → H+ + lipoamide + NADH  (mitochondrion)
   Genes: YALI0E00242g and YALI0F02849g and YALI0D20768g and YALI0A09856g
   KEGG R01698
   Note: Reaction included due to orthology and bidirectional BLAST with S. cerevisiae gene, added by getModelFromHomology, manual curated grRules

25. glycine-cleavage complex (lipoylprotein), EC 1.4.4.2, 1.8.1.4, 2.1.2.10
   H+ + L-glycine + lipoylprotein → CO2 + S(8)-aminomethyldihydrolipoylprotein  (mitochondrion)
   Genes: YALI0E00242g and YALI0F02849g and YALI0D20768g and YALI0A09856g
   KEGG R03425
   Note: Reaction included due to orthology and bidirectional BLAST with S. cerevisiae gene, added by getModelFromHomology, manual curated grRules

26. glycine-cleavage complex (lipoylprotein), EC 1.4.4.2, 1.8.1.4, 2.1.2.10
   S(8)-aminomethyldihydrolipoylprotein + THF → 5,10-methylenetetrahydrofolate + ammonium + dihydrolipoylprotein  (mitochondrion)
   Genes: YALI0E00242g and YALI0F02849g and YALI0D20768g and YALI0A09856g
   Note: Reaction included due to orthology and bidirectional BLAST with S. cerevisiae gene, added by getModelFromHomology, manual curated grRules

27. glycine-cleavage complex (lipoylprotein), EC 1.4.4.2, 1.8.1.4, 2.1.2.10
   dihydrolipoylprotein + NAD → H+ + lipoylprotein + NADH  (mitochondrion)
   Genes: YALI0E00242g and YALI0F02849g and YALI0D20768g and YALI0A09856g
   KEGG R03815
   Note: Reaction included due to orthology and bidirectional BLAST with S. cerevisiae gene, added by getModelFromHomology, manual curated grRules

28. tetrahydrofolate aminomethyltransferase, EC 1.4.4.2, 1.8.1.4, 2.1.2.10
   5,10-methenyl-THF + H2O → 5-formyltetrahydrofolic acid + H+  (mitochondrion)
   Genes: YALI0E00242g and YALI0F02849g and YALI0D20768g and YALI0A09856g
   Note: Reaction included due to orthology and bidirectional BLAST with S. cerevisiae gene, added by getModelFromHomology, manual curated grRules

29. dihydrofolate:NADP+ oxidoreductase, EC 1.5.1.3
   dihydrofolic acid + NADP(+) → H+ + NADPH + THF  (mitochondrion)
   Genes: YALI0C12771g
   Note: Reaction included from KEGG